Toluene degradation in Crinalium epipsammum PCC 9333
Subsystem of Path2Models BMID000000142167, a genome-scale metabolic model of Crinalium epipsammum PCC 9333. It holds 2 reactions and 2 genes.
The model assigns no subsystems; reactions are grouped by the KEGG pathway of their KEGG reaction, so a group may be only a fragment of its pathway. Arrows are two-way because the pipeline did not curate directions.

reaction | equation | compartment | EC | gene rule | PMID
dienelactone hydrolase | H2O + 3-Chloro-2-methyldienelactone ⇌ H(+) + 3-chloro-2-methyl-maleylacetate | intracellular | 3.1.1.45 | Cri9333_3819 or Cri9333_3852 | -
dienelactone hydrolase | H2O + 2-chloro-5-methyl-dienelactone ⇌ H(+) + 2-chloro-5-methyl-maleylacetate | intracellular | 3.1.1.-, 3.1.1.45 | Cri9333_3819 or Cri9333_3852 | -

Genes: Cri9333_3819, Cri9333_3852